AGORA2 Escherichia coli DEC12D: Vitamin A metabolism
Organism: Escherichia coli DEC12D
6 reactions and 12 genes.

1. Retinol Dehydrogenase (All-Trans) (RDH1), EC 1.1.1.1, 1.1.1.105
   NAD+ + All-trans-Retinol <=> H+ + NADH + All-trans-Retinal  (cytosol)
   Genes: BC90_RS16410 or BC90_RS00835 or BC90_RS03715 or BC90_RS17415 or WP_000737339.1 or WP_000855625.1 or BC90_RS23230

2. Retinal Dehydrogenase (RADH), EC 1.2.1.36
   H2O + NAD+ + All-trans-Retinal => 2 H+ + NADH + all-trans-retinoate  (cytosol)
   Genes: BC90_RS16830

3. Retinol Isomerase (11-Cis) (RETI1), EC 5.2.1.7
   All-trans-Retinol <=> 11-cis-retinol  (cytosol)
   Genes: WP_001216325.1

4. Long-Chain-Alcohol O-Fatty-Acyltransferase (HMR_6671), EC 2.3.1.75, 2.3.1.76, 2.3.1.135
   Palmitoyl-CoA (n-C16:0CoA) + 11-cis-retinol <=> 11-Cis-Retinyl-Palmitate + CoA  (cytosol)
   Genes: WP_000582985.1 or WP_000086722.1 or BC90_RS11645

5. Acyl-CoA:retinol O-acyltransferase (RTNLAT)
   Acyl coenzyme A + All-trans-Retinol <=> Retinyl Ester + CoA + H+  (cytosol)
   Genes: BC90_RS11645 or WP_000086722.1 or WP_000582985.1

6. retinal:NAD+ oxidoreductase (RTNLOR)
   9-cis-Retinal + H2O + NAD+ <=> 9-cis-retinoate + 2 H+ + NADH  (cytosol)
   Genes: BC90_RS16830

Genes: WP_000582985.1, WP_000086722.1, BC90_RS11645, BC90_RS16830, BC90_RS16410, BC90_RS00835, BC90_RS03715, BC90_RS17415, WP_000737339.1, WP_000855625.1, BC90_RS23230, WP_001216325.1